1034347.3 (emmamglass/ProbioticsAndWomensHealth): Lysine biosynthesis
Organism: Robertmurraya massiliosenegalensis JC6
15 reactions and 41 genes.
The model file names no subsystems; reactions are grouped by the subsystem or pathway that their identifiers have in BiGG, VMH, KEGG or MetaCyc, so a group may be only a fragment of its pathway.
Gene identifiers with a prefix, such as lsg:lse_0247, appear to be sequence matches in KEGG and can belong to other species.

1. N-Succinyl-LL-2,6-diaminoheptanedioate amidohydrolase (rxn01973_c), EC 3.5.1.18
   N-Succinyl-L-2,6-diaminopimelate + H2O ⇌ Succinate + LL-2,6-Diaminopimelate  (cytosol)
   Genes: lsg:lse_0247 or bon:A361_22620 or bcoh:BC6307_08875 or lacy:A4V08_35160 or sik:K710_1617 or shc:Shell_0678 or bpf:BpOF4_10250 or sagi:MSA_17660

2. Ll-Dap Aminotransferase (rxn24414_c), EC 2.6.1.83
   2-Oxoglutarate + LL-2,6-Diaminopimelate → tetrahydrodipicolinate + H2O + L-Glutamate + H+  (cytosol)
   Genes: bko:CKF48_19425

3. 2-Aminoadipic Aminotransferase (rxn17384_c), EC 2.6.1.39
   L-2-Aminoadipate + 2-Oxoglutarate ⇌ 2-Oxoadipate + L-Glutamate  (cytosol)
   Genes: scd:Spica_0930 or abac:LuPra_01103 or anr:Ana3638_18210 or clb:Clo1100_2190 or kbs:EPA93_25850 or dmi:Desmer_3639 or pasa:BAOM_4979 or nmk:CHR53_13525 or has:Halsa_2304

4. Acetyl-L,L-diaminopimelate aminotransferase (rxn03086_c), EC 2.6.1.-
   N-acetyl-LL-2,6-diaminopimelate + 2-Oxoglutarate ⇌ L-Glutamate + L-2-Acetamido-6-oxopimelate  (cytosol)
   Genes: bacq:DOE78_07190 or stea:C0679_14595

5. N-Succinyl-L-2,6-Diaminoheptanedioate:2-Oxoglutarate Amino-Transferase (rxn03087_c), EC 2.6.1.17
   2-Oxoglutarate + N-Succinyl-L-2,6-diaminopimelate ⇌ N-Succinyl-L-2-amino-6-oxopimelate + L-Glutamate  (cytosol)
   Genes: bmet:BMMGA3_04435

6. Acetyl-CoA:L-2,3,4,5-tetrahydrodipicolinate N2-acetyltransferase (rxn03030_c), EC 2.3.1.89
   H2O + Acetyl-CoA + tetrahydrodipicolinate ⇌ L-2-Acetamido-6-oxopimelate + CoA  (cytosol)
   Genes: prt:AUC31_16655 or lagl:BEN83_01425 or bacq:DOE78_07280 or bmur:ABE28_007105

7. (S)-2,3,4,5-tetrahydropyridine-2,6-dicarboxylate:NAD(P)+ oxidoreductase (rxn27816_c), EC 1.3.1.26
   NAD + tetrahydrodipicolinate ⇌ Dihydrodipicolinate + NADH + H+  (cytosol)
   Genes: nmk:CHR53_18750

8. (S)-2,3,4,5-tetrahydropyridine-2,6-dicarboxylate:NAD(P)+ oxidoreductase (rxn27815_c), EC 1.3.1.26
   NADP + tetrahydrodipicolinate ⇌ NADPH + H+ + Dihydrodipicolinate  (cytosol)
   Genes: nmk:CHR53_18750

9. DAPE (rxn27789_c), EC 5.1.1.7
   LL-2,6-Diaminopimelate ⇌ meso-2,6-Diaminopimelate  (cytosol)
   Genes: bmet:BMMGA3_09880

10. Udp-N-Acetylmuramoyl-L-Alanyl-D-Glutamate:(L)-Meso-2,6-Diaminoheptanedioate Gamma-Ligase (Adp-Forming) (rxn02011_c), EC 6.3.2.13
   UDP-N-acetylmuramoyl-L-alanyl-D-glutamate + ATP + meso-2,6-Diaminopimelate → UDP-N-acetylmuramoyl-L-alanyl-D-gamma-glutamyl-meso-2-6-diaminopimelate + ADP + Phosphate + H+  (cytosol)
   Genes: bmet:BMMGA3_05645

11. UDP-N-acetylmuramoyl-L-alanyl-D-glutamyl-meso-2,6-diaminopimeloyl-D-alanyl-D-alanine synthetase (rxn13914_c), EC 6.3.2.10, 6.3.2.15
   Ala-Ala + UDP-N-acetylmuramoyl-L-alanyl-D-gamma-glutamyl-meso-2-6-diaminopimelate + ATP ⇌ UDP-N-acetylmuramoyl-L-alanyl-D-glutamyl-6-carboxy-L-lysyl-D-alanyl- D-alanine + ADP + Phosphate + H+  (cytosol)
   Genes: lgy:T479_09385 or bmet:BMMGA3_01250 or dsf:UWK_01734 or hmo:HM1_1592 or slac:SKTS_14590 or vil:CFK37_16175 or halk:CUU95_12670 or psyo:PB01_01875

12. DAP-decarboxylase (rxn27788_c), EC 4.1.1.20
   H+ + meso-2,6-Diaminopimelate → CO2 + L-Lysine  (cytosol)
   Genes: bacq:DOE78_16390

13. N6-(L-1,3-Dicarboxypropyl)-L-Lysine:Nad+ Oxidoreductase (L-Lysine-Forming) (rxn00510_c), EC 1.5.1.7
   Saccharopine + H2O + NAD ⇌ NADH + 2-Oxoglutarate + L-Lysine + H+  (cytosol)
   Genes: bco:Bcell_0577

14. LysW-gamma-L-lysine carboxypeptidase (rxn16621_c), EC 3.5.1.ai
   C-terminal-gamma-L-glutamyl-L-lysine group + H2O ⇌ C-terminal L-glutamo group(2-) + L-Lysine  (cytosol)
   Genes: nox:C5F49_06990

15. N6-Acetyl-LL-2,6-diaminoheptanedioate amidohydrolase (rxn01972_c), EC 3.5.1.47
   N-acetyl-LL-2,6-diaminopimelate + H2O ⇌ LL-2,6-Diaminopimelate + Acetate  (cytosol)
   Genes: bjs:MY9_1555 or bon:A361_08740

Genes: bko:CKF48_19425, scd:Spica_0930, abac:LuPra_01103, anr:Ana3638_18210, clb:Clo1100_2190, kbs:EPA93_25850, dmi:Desmer_3639, pasa:BAOM_4979, nmk:CHR53_13525, has:Halsa_2304, prt:AUC31_16655, lagl:BEN83_01425, bacq:DOE78_07280, bmur:ABE28_007105, lgy:T479_09385, bmet:BMMGA3_01250, dsf:UWK_01734, hmo:HM1_1592, slac:SKTS_14590, vil:CFK37_16175, halk:CUU95_12670, psyo:PB01_01875, lsg:lse_0247, bon:A361_22620, bcoh:BC6307_08875, lacy:A4V08_35160, sik:K710_1617, shc:Shell_0678, bpf:BpOF4_10250, sagi:MSA_17660, bacq:DOE78_07190, stea:C0679_14595, bmet:BMMGA3_09880, bmet:BMMGA3_05645, bco:Bcell_0577, bacq:DOE78_16390, bjs:MY9_1555, bon:A361_08740, nmk:CHR53_18750, bmet:BMMGA3_04435, nox:C5F49_06990